One subsystem of ecMouseGEM (ecModels, model), a genome-scale metabolic model of an organism that the file does not name: 534 reactions and 90 genes (part 3 of 3).

380. (No17)
   0.013889 prot_Q7TQA3 [cytosol] + pmet_MA-R01813 [endoplasmic reticulum] -> 5beta-cholestane-3alpha,7alpha,12alpha,24s,25-pentol [endoplasmic reticulum] + NADP+ [endoplasmic reticulum]
   Genes: Rdh13

381. (No18)
   8.1699e-06 prot_Q9D665 [cytosol] + pmet_MA-R01813 [endoplasmic reticulum] -> 5beta-cholestane-3alpha,7alpha,12alpha,24s,25-pentol [endoplasmic reticulum] + NADP+ [endoplasmic reticulum]
   Genes: Rdh14

382. (No19)
   8.1699e-06 prot_Q8K3P0 [cytosol] + pmet_MA-R01813 [endoplasmic reticulum] -> 5beta-cholestane-3alpha,7alpha,12alpha,24s,25-pentol [endoplasmic reticulum] + NADP+ [endoplasmic reticulum]
   Genes: Sdr16c5

383. (No20)
   8.1699e-06 prot_Q91WL8 [cytosol] + pmet_MA-R01813 [endoplasmic reticulum] -> 5beta-cholestane-3alpha,7alpha,12alpha,24s,25-pentol [endoplasmic reticulum] + NADP+ [endoplasmic reticulum]
   Genes: Sdr42e1

384. (reversible) (No2)
   1.9425e-06 prot_P45377 [cytosol] + pmet_MA-R01813_REV [endoplasmic reticulum] -> 3alpha,7alpha,12alpha,25-tetrahydroxy-5beta-cholestane-24-one [endoplasmic reticulum] + H+ [endoplasmic reticulum] + NADPH [endoplasmic reticulum]
   Genes: Akr1b8

385. (reversible) (No3)
   1.8519e-05 prot_P70694 [cytosol] + pmet_MA-R01813_REV [endoplasmic reticulum] -> 3alpha,7alpha,12alpha,25-tetrahydroxy-5beta-cholestane-24-one [endoplasmic reticulum] + H+ [endoplasmic reticulum] + NADPH [endoplasmic reticulum]
   Genes: Akr1c6

386. (reversible) (No4)
   1.8519e-05 prot_Q8JZV9 [cytosol] + pmet_MA-R01813_REV [endoplasmic reticulum] -> 3alpha,7alpha,12alpha,25-tetrahydroxy-5beta-cholestane-24-one [endoplasmic reticulum] + H+ [endoplasmic reticulum] + NADPH [endoplasmic reticulum]
   Genes: Bdh2

387. (reversible) (No5)
   8.3921e-06 prot_Q91VT4 [cytosol] + pmet_MA-R01813_REV [endoplasmic reticulum] -> 3alpha,7alpha,12alpha,25-tetrahydroxy-5beta-cholestane-24-one [endoplasmic reticulum] + H+ [endoplasmic reticulum] + NADPH [endoplasmic reticulum]
   Genes: Cbr4

388. (reversible) (No6)
   1.8519e-05 prot_O88712 [cytosol] + pmet_MA-R01813_REV [endoplasmic reticulum] -> 3alpha,7alpha,12alpha,25-tetrahydroxy-5beta-cholestane-24-one [endoplasmic reticulum] + H+ [endoplasmic reticulum] + NADPH [endoplasmic reticulum]
   Genes: Ctbp1

389. (reversible) (No7)
   6.6138e-05 prot_P50171 [cytosol] + pmet_MA-R01813_REV [endoplasmic reticulum] -> 3alpha,7alpha,12alpha,25-tetrahydroxy-5beta-cholestane-24-one [endoplasmic reticulum] + H+ [endoplasmic reticulum] + NADPH [endoplasmic reticulum]

390. (reversible) (No8)
   1.8519e-05 prot_P51661 [cytosol] + pmet_MA-R01813_REV [endoplasmic reticulum] -> 3alpha,7alpha,12alpha,25-tetrahydroxy-5beta-cholestane-24-one [endoplasmic reticulum] + H+ [endoplasmic reticulum] + NADPH [endoplasmic reticulum]
   Genes: H2-Ke6

391. (reversible) (No9)
   6.6138e-05 prot_Q9EQ06 [cytosol] + pmet_MA-R01813_REV [endoplasmic reticulum] -> 3alpha,7alpha,12alpha,25-tetrahydroxy-5beta-cholestane-24-one [endoplasmic reticulum] + H+ [endoplasmic reticulum] + NADPH [endoplasmic reticulum]
   Genes: Hsd11b2

392. (reversible) (No10)
   1.8519e-05 prot_Q9EQC1 [cytosol] + pmet_MA-R01813_REV [endoplasmic reticulum] -> 3alpha,7alpha,12alpha,25-tetrahydroxy-5beta-cholestane-24-one [endoplasmic reticulum] + H+ [endoplasmic reticulum] + NADPH [endoplasmic reticulum]
   Genes: Hsd17b11

393. (reversible) (No11)
   1.8519e-05 prot_Q9Z2G9 [cytosol] + pmet_MA-R01813_REV [endoplasmic reticulum] -> 3alpha,7alpha,12alpha,25-tetrahydroxy-5beta-cholestane-24-one [endoplasmic reticulum] + H+ [endoplasmic reticulum] + NADPH [endoplasmic reticulum]

394. (reversible) (No12)
   1.8519e-05 prot_Q5F204 [cytosol] + pmet_MA-R01813_REV [endoplasmic reticulum] -> 3alpha,7alpha,12alpha,25-tetrahydroxy-5beta-cholestane-24-one [endoplasmic reticulum] + H+ [endoplasmic reticulum] + NADPH [endoplasmic reticulum]
   Genes: Hsd3b7

395. (reversible) (No13)
   0.00092593 prot_Q8VCH7 [cytosol] + pmet_MA-R01813_REV [endoplasmic reticulum] -> 3alpha,7alpha,12alpha,25-tetrahydroxy-5beta-cholestane-24-one [endoplasmic reticulum] + H+ [endoplasmic reticulum] + NADPH [endoplasmic reticulum]
   Genes: Htatip2

396. (reversible) (No14)
   0.00092593 prot_Q8BYK4 [cytosol] + pmet_MA-R01813_REV [endoplasmic reticulum] -> 3alpha,7alpha,12alpha,25-tetrahydroxy-5beta-cholestane-24-one [endoplasmic reticulum] + H+ [endoplasmic reticulum] + NADPH [endoplasmic reticulum]
   Genes: Mdh1b

397. (reversible) (No15)
   0.00092593 prot_Q8CEE7 [cytosol] + pmet_MA-R01813_REV [endoplasmic reticulum] -> 3alpha,7alpha,12alpha,25-tetrahydroxy-5beta-cholestane-24-one [endoplasmic reticulum] + H+ [endoplasmic reticulum] + NADPH [endoplasmic reticulum]
   Genes: Rdh10

398. (reversible) (No16)
   0.00092593 prot_Q9ERI6 [cytosol] + pmet_MA-R01813_REV [endoplasmic reticulum] -> 3alpha,7alpha,12alpha,25-tetrahydroxy-5beta-cholestane-24-one [endoplasmic reticulum] + H+ [endoplasmic reticulum] + NADPH [endoplasmic reticulum]
   Genes: Rdh12

399. (reversible) (No17)
   0.013889 prot_Q7TQA3 [cytosol] + pmet_MA-R01813_REV [endoplasmic reticulum] -> 3alpha,7alpha,12alpha,25-tetrahydroxy-5beta-cholestane-24-one [endoplasmic reticulum] + H+ [endoplasmic reticulum] + NADPH [endoplasmic reticulum]
   Genes: Rdh13

400. (reversible) (No18)
   1.8519e-05 prot_Q9D665 [cytosol] + pmet_MA-R01813_REV [endoplasmic reticulum] -> 3alpha,7alpha,12alpha,25-tetrahydroxy-5beta-cholestane-24-one [endoplasmic reticulum] + H+ [endoplasmic reticulum] + NADPH [endoplasmic reticulum]
   Genes: Rdh14

401. (reversible) (No19)
   1.8519e-05 prot_Q8K3P0 [cytosol] + pmet_MA-R01813_REV [endoplasmic reticulum] -> 3alpha,7alpha,12alpha,25-tetrahydroxy-5beta-cholestane-24-one [endoplasmic reticulum] + H+ [endoplasmic reticulum] + NADPH [endoplasmic reticulum]
   Genes: Sdr16c5

402. (reversible) (No20)
   1.8519e-05 prot_Q91WL8 [cytosol] + pmet_MA-R01813_REV [endoplasmic reticulum] -> 3alpha,7alpha,12alpha,25-tetrahydroxy-5beta-cholestane-24-one [endoplasmic reticulum] + H+ [endoplasmic reticulum] + NADPH [endoplasmic reticulum]
   Genes: Sdr42e1

403. (No1)
   5beta-cholestane-3alpha,7alpha,12alpha,25-tetrol [endoplasmic reticulum] + H+ [endoplasmic reticulum] + NADPH [endoplasmic reticulum] + O2 [endoplasmic reticulum] + 0.00010808 prot_Q64464 [cytosol] -> 5beta-cholestane-3alpha,7alpha,12alpha,23,25-pentol [endoplasmic reticulum] + H2O [endoplasmic reticulum] + NADP+ [endoplasmic reticulum]
   Genes: Cyp3a13

404. (No1)
   5beta-cholestane-3alpha,7alpha,12alpha,25-tetrol [endoplasmic reticulum] + H+ [endoplasmic reticulum] + NADPH [endoplasmic reticulum] + O2 [endoplasmic reticulum] + 0.00010808 prot_Q64464 [cytosol] -> 5beta-cholestane-3alpha,7alpha,12alpha,24r,25-pentol [endoplasmic reticulum] + H2O [endoplasmic reticulum] + NADP+ [endoplasmic reticulum]
   Genes: Cyp3a13

405. (No1)
   5beta-cholestane-3alpha,7alpha,12alpha,25-tetrol [endoplasmic reticulum] + H+ [endoplasmic reticulum] + NADPH [endoplasmic reticulum] + O2 [endoplasmic reticulum] + 0.00010808 prot_Q64464 [cytosol] -> 5beta-cholestane-3alpha,7alpha,12alpha,25,27-pentol [endoplasmic reticulum] + H2O [endoplasmic reticulum] + NADP+ [endoplasmic reticulum]
   Genes: Cyp3a13

406. (No1)
   cholate [endoplasmic reticulum] + H2O [endoplasmic reticulum] + NADP+ [endoplasmic reticulum] + 2.1701e-06 prot_Q64505 [cytosol] -> 3alpha,12alpha-dihydroxy-5beta-cholanate [endoplasmic reticulum] + H+ [endoplasmic reticulum] + NADPH [endoplasmic reticulum] + O2 [endoplasmic reticulum]
   Genes: Cyp7a1

407. (arm)
   3alpha,12alpha-dihydroxy-5beta-cholanate + ATP + CoA -> pmet_MA-R01833  (endoplasmic reticulum)
   Genes: Slc27a2 or Slc27a5

408. (No1)
   4.6296e-05 prot_O35488 [cytosol] + pmet_MA-R01833 [endoplasmic reticulum] -> AMP [endoplasmic reticulum] + deoxycholoyl-CoA [endoplasmic reticulum] + PPi [endoplasmic reticulum]
   Genes: Slc27a2

409. (reversible) (arm)
   AMP + deoxycholoyl-CoA + PPi -> pmet_MA-R01833_REV  (endoplasmic reticulum)
   Genes: Slc27a2 or Slc27a5

410. (reversible) (No1)
   4.6296e-05 prot_O35488 [cytosol] + pmet_MA-R01833_REV [endoplasmic reticulum] -> 3alpha,12alpha-dihydroxy-5beta-cholanate [endoplasmic reticulum] + ATP [endoplasmic reticulum] + CoA [endoplasmic reticulum]
   Genes: Slc27a2

411. UDP-Glucuronosyltransferase (UGT) ER (deoxycholic acid) (No1)
   3alpha,12alpha-dihydroxy-5beta-cholanate [endoplasmic reticulum] + UDP-glucuronate [endoplasmic reticulum] + 0.0034722 prot_Q80X89 [cytosol] -> UDP [endoplasmic reticulum] + Deoxycholic acid-24glucuronide, CDA-24G [endoplasmic reticulum]
   Genes: Ugt2a1

412. UDP-Glucuronosyltransferase (UGT) ER (deoxycholic acid) (No1)
   3alpha,12alpha-dihydroxy-5beta-cholanate [endoplasmic reticulum] + UDP-glucuronate [endoplasmic reticulum] + 0.0034722 prot_Q80X89 [cytosol] -> UDP [endoplasmic reticulum] + Deoxycholic acid-3glucuronide, CDA-3G [endoplasmic reticulum]
   Genes: Ugt2a1

413. (reversible) (No2)
   4.6296e-05 prot_Q4LDG0 [cytosol] + pmet_MA-R01833_REV [endoplasmic reticulum] -> 3alpha,12alpha-dihydroxy-5beta-cholanate [endoplasmic reticulum] + ATP [endoplasmic reticulum] + CoA [endoplasmic reticulum]
   Genes: Slc27a5

414. (No2)
   4.6296e-05 prot_Q4LDG0 [cytosol] + pmet_MA-R01833 [endoplasmic reticulum] -> AMP [endoplasmic reticulum] + deoxycholoyl-CoA [endoplasmic reticulum] + PPi [endoplasmic reticulum]
   Genes: Slc27a5

415. (No1)
   H+ [endoplasmic reticulum] + lithocholate [endoplasmic reticulum] + NADPH [endoplasmic reticulum] + O2 [endoplasmic reticulum] + 1.177e-05 prot_O88962 [cytosol] -> 3alpha,12alpha-dihydroxy-5beta-cholanate [endoplasmic reticulum] + H2O [endoplasmic reticulum] + NADP+ [endoplasmic reticulum]
   Genes: Cyp8b1

416. (No1)
   cysteine + O2 + 7.716e-05 prot_P60334 -> 3-sulfinoalanine + 2 H+  (cytosol)
   Genes: Cdo1

417. MA-R08063
   2 3-sulfinoalanine + 2 H+ + O2 -> 2 L-cysteate  (cytosol)

418. (arm)
   H+ + L-cysteate -> pmet_MA-R08065  (cytosol)
   Genes: Csad or Gad1 or Gad2

419. (No1)
   2.7778e-05 prot_Q9DBE0 + pmet_MA-R08065 -> CO2 + taurine  (cytosol)
   Genes: Csad

420. (No2)
   3.6075e-05 prot_P48318 + pmet_MA-R08065 -> CO2 + taurine  (cytosol)
   Genes: Gad1

421. (No3)
   3.6075e-05 prot_P48320 + pmet_MA-R08065 -> CO2 + taurine  (cytosol)
   Genes: Gad2

422. (arm)
   3-sulfinoalanine + 2 H+ -> pmet_MA-R03910  (cytosol)
   Genes: Csad or Gad1 or Gad2

423. (No1)
   pmet_MA-R03910 + 2.7778e-05 prot_Q9DBE0 -> CO2 + hypotaurine  (cytosol)
   Genes: Csad

424. (No2)
   3.6075e-05 prot_P48318 + pmet_MA-R03910 -> CO2 + hypotaurine  (cytosol)
   Genes: Gad1

425. (No3)
   3.6075e-05 prot_P48320 + pmet_MA-R03910 -> CO2 + hypotaurine  (cytosol)
   Genes: Gad2

426. (No1)
   cysteamine + O2 + 2.0276e-05 prot_Q6PDY2 -> H+ + hypotaurine  (cytosol)
   Genes: Ado

427. Cytochrome P450, Family 46, Subfamily A, Polypeptide 1 (No1)
   cholesterol [endoplasmic reticulum] + H+ [endoplasmic reticulum] + NADPH [endoplasmic reticulum] + O2 [endoplasmic reticulum] + 0.0025253 prot_Q9WVK8 [cytosol] -> H2O [endoplasmic reticulum] + NADP+ [endoplasmic reticulum] + 24-hydroxycholesterol [endoplasmic reticulum]
   Genes: Cyp46a1

428. Oxysterol 7-Alpha-Hydroxylase (No1)
   H+ [endoplasmic reticulum] + NADPH [endoplasmic reticulum] + O2 [endoplasmic reticulum] + 24-hydroxycholesterol [endoplasmic reticulum] + 0.00010808 prot_Q9JKJ9 [cytosol] -> H2O [endoplasmic reticulum] + NADP+ [endoplasmic reticulum] + cholest-5-ene-3beta,7alpha,24(S)-triol [endoplasmic reticulum]
   Genes: Cyp39a1

429. 3-dehydro-chenodehydroxycholic acid formation (No1)
   H+ + NADPH + O2 + Chenodeoxycholate + 0.00010808 prot_Q64464 -> 2 H2O + NADP+ + 3-Dehydrochenodeoxychollyc acid; 7oxo-3alpha-hydroxy-5beta-cholan-24-oic acid  (cytosol)
   Genes: Cyp3a13

430. UDP-Glucuronosyltransferase (UGT) (cholic acid) (No1)
   cholate [endoplasmic reticulum] + UDP-glucuronate [endoplasmic reticulum] + 0.0034722 prot_Q80X89 [cytosol] -> UDP [endoplasmic reticulum] + Cholic acid-24glucuronide, CA-24G [endoplasmic reticulum]
   Genes: Ugt2a1

431. UDP-Glucuronosyltransferase (UGT) cytosolic (chenodeoxycholic acid) (arm)
   UDP-glucuronate + Chenodeoxycholate -> pmet_MA-R12174  (cytosol)
   Genes: Ugt1a2 or Ugt2a1 or Ugt2a3

432. UDP-Glucuronosyltransferase (UGT) cytosolic (chenodeoxycholic acid) (No1)
   0.0034722 prot_P70691 + pmet_MA-R12174 -> UDP + Chenodeoxycholic acid-24glucuronide, CDCA-24G  (cytosol)
   Genes: Ugt1a2

433. UDP-Glucuronosyltransferase (UGT) cytosolic (chenodeoxycholic acid) (No2)
   0.0034722 prot_Q80X89 + pmet_MA-R12174 -> UDP + Chenodeoxycholic acid-24glucuronide, CDCA-24G  (cytosol)
   Genes: Ugt2a1

434. UDP-Glucuronosyltransferase (UGT) cytosolic (chenodeoxycholic acid) (No3)
   0.0034722 prot_Q8BWQ1 + pmet_MA-R12174 -> UDP + Chenodeoxycholic acid-24glucuronide, CDCA-24G  (cytosol)
   Genes: Ugt2a3

435. UDP-Glucuronosyltransferase (UGT) (chenodeoxycholic acid) (arm)
   UDP-glucuronate + Chenodeoxycholate -> pmet_MA-R12175  (endoplasmic reticulum)
   Genes: Ugt1a2 or Ugt2a1 or Ugt2a3

436. UDP-Glucuronosyltransferase (UGT) (chenodeoxycholic acid) (No1)
   0.0034722 prot_P70691 [cytosol] + pmet_MA-R12175 [endoplasmic reticulum] -> UDP [endoplasmic reticulum] + Chenodeoxycholic acid-24glucuronide, CDCA-24G [endoplasmic reticulum]
   Genes: Ugt1a2

437. UDP-Glucuronosyltransferase (UGT) (chenodeoxycholic acid) (No2)
   0.0034722 prot_Q80X89 [cytosol] + pmet_MA-R12175 [endoplasmic reticulum] -> UDP [endoplasmic reticulum] + Chenodeoxycholic acid-24glucuronide, CDCA-24G [endoplasmic reticulum]
   Genes: Ugt2a1

438. UDP-Glucuronosyltransferase (UGT) (chenodeoxycholic acid) (No3)
   0.0034722 prot_Q8BWQ1 [cytosol] + pmet_MA-R12175 [endoplasmic reticulum] -> UDP [endoplasmic reticulum] + Chenodeoxycholic acid-24glucuronide, CDCA-24G [endoplasmic reticulum]
   Genes: Ugt2a3

439. UDP-Glucuronosyltransferase (UGT) cytosolic (chenodeoxycholic acid) (arm)
   UDP-glucuronate + Chenodeoxycholate -> pmet_MA-R12178  (cytosol)
   Genes: Ugt2a1 or Ugt2a3 or Ugt2b1

440. UDP-Glucuronosyltransferase (UGT) cytosolic (chenodeoxycholic acid) (No1)
   0.0034722 prot_Q80X89 + pmet_MA-R12178 -> UDP + Chenodeoxycholic acid-3glucuronide, CDCA-3G  (cytosol)
   Genes: Ugt2a1

441. UDP-Glucuronosyltransferase (UGT) cytosolic (chenodeoxycholic acid) (No2)
   0.0034722 prot_Q8BWQ1 + pmet_MA-R12178 -> UDP + Chenodeoxycholic acid-3glucuronide, CDCA-3G  (cytosol)
   Genes: Ugt2a3

442. UDP-Glucuronosyltransferase (UGT) ER (chenodeoxycholic acid) (arm)
   UDP-glucuronate + Chenodeoxycholate -> pmet_MA-R12179  (endoplasmic reticulum)
   Genes: Ugt2a1 or Ugt2a3 or Ugt2b1

443. UDP-Glucuronosyltransferase (UGT) ER (chenodeoxycholic acid) (No1)
   0.0034722 prot_Q80X89 [cytosol] + pmet_MA-R12179 [endoplasmic reticulum] -> UDP [endoplasmic reticulum] + Chenodeoxycholic acid-3glucuronide, CDCA-3G [endoplasmic reticulum]
   Genes: Ugt2a1

444. UDP-Glucuronosyltransferase (UGT) ER (chenodeoxycholic acid) (No2)
   0.0034722 prot_Q8BWQ1 [cytosol] + pmet_MA-R12179 [endoplasmic reticulum] -> UDP [endoplasmic reticulum] + Chenodeoxycholic acid-3glucuronide, CDCA-3G [endoplasmic reticulum]
   Genes: Ugt2a3

445. Chenodeoxycholic acid 6alpha-hydroxylase (No1)
   H+ + NADPH + O2 + Chenodeoxycholate + 0.00010808 prot_Q64464 -> H2O + NADP+ + Hyocholic acid; gamma-Muricholate  (cytosol)
   Genes: Cyp3a13

446. UDP-Glucuronosyltransferase (UGT) cytosolic (hyocholic acid), EC 2.4.1.17
   UDP-glucuronate + Hyocholic acid; gamma-Muricholate -> UDP + Hyocholic acid-6glucuronide, HCA-6G  (cytosol)
   Genes: Ugt2b1

447. UDP-Glucuronosyltransferase (UGT) cytosolic (hyocholic acid) (arm)
   UDP-glucuronate + Hyocholic acid; gamma-Muricholate -> pmet_MA-R12246  (cytosol)
   Genes: Ugt2a1 or Ugt2a3 or Ugt2b1

448. UDP-Glucuronosyltransferase (UGT) cytosolic (hyocholic acid) (No1)
   0.0034722 prot_Q80X89 + pmet_MA-R12246 -> UDP + Hyocholic acid-24glucuronide, HCA-24G  (cytosol)
   Genes: Ugt2a1

449. UDP-Glucuronosyltransferase (UGT) cytosolic (hyocholic acid) (No2)
   0.0034722 prot_Q8BWQ1 + pmet_MA-R12246 -> UDP + Hyocholic acid-24glucuronide, HCA-24G  (cytosol)
   Genes: Ugt2a3

450. UDP-Glucuronosyltransferase (UGT) (hyocholic acid) (arm)
   UDP-glucuronate + Hyocholic acid; gamma-Muricholate -> pmet_MA-R12247  (endoplasmic reticulum)
   Genes: Ugt2a1 or Ugt2a3 or Ugt2b1

451. UDP-Glucuronosyltransferase (UGT) (hyocholic acid) (No1)
   0.0034722 prot_Q80X89 [cytosol] + pmet_MA-R12247 [endoplasmic reticulum] -> UDP [endoplasmic reticulum] + Hyocholic acid-24glucuronide, HCA-24G [endoplasmic reticulum]
   Genes: Ugt2a1

452. UDP-Glucuronosyltransferase (UGT) (hyocholic acid) (No2)
   0.0034722 prot_Q8BWQ1 [cytosol] + pmet_MA-R12247 [endoplasmic reticulum] -> UDP [endoplasmic reticulum] + Hyocholic acid-24glucuronide, HCA-24G [endoplasmic reticulum]
   Genes: Ugt2a3

453. UDP-Glucuronosyltransferase (UGT) (hyodeoxycholic acid) (arm)
   UDP-glucuronate + hyodeoxycholate -> pmet_MA-R12255  (endoplasmic reticulum)
   Genes: Ugt1a2 or Ugt2a1 or Ugt2a3

454. UDP-Glucuronosyltransferase (UGT) (hyodeoxycholic acid) (No1)
   0.0034722 prot_P70691 [cytosol] + pmet_MA-R12255 [endoplasmic reticulum] -> H+ [endoplasmic reticulum] + UDP [endoplasmic reticulum] + Hyodeoxycholic acid-24glucuronide, HDCA-24G [endoplasmic reticulum]
   Genes: Ugt1a2

455. UDP-Glucuronosyltransferase (UGT) (hyodeoxycholic acid) (No2)
   0.0034722 prot_Q80X89 [cytosol] + pmet_MA-R12255 [endoplasmic reticulum] -> H+ [endoplasmic reticulum] + UDP [endoplasmic reticulum] + Hyodeoxycholic acid-24glucuronide, HDCA-24G [endoplasmic reticulum]
   Genes: Ugt2a1

456. UDP-Glucuronosyltransferase (UGT) (hyodeoxycholic acid) (No3)
   0.0034722 prot_Q8BWQ1 [cytosol] + pmet_MA-R12255 [endoplasmic reticulum] -> H+ [endoplasmic reticulum] + UDP [endoplasmic reticulum] + Hyodeoxycholic acid-24glucuronide, HDCA-24G [endoplasmic reticulum]
   Genes: Ugt2a3

457. UDP-Glucuronosyltransferase (UGT) ER (hyodeoxycholic acid) (arm)
   UDP-glucuronate + hyodeoxycholate -> pmet_MA-R12259  (endoplasmic reticulum)
   Genes: Ugt2a1 or Ugt2a3 or Ugt2b1

458. UDP-Glucuronosyltransferase (UGT) ER (hyodeoxycholic acid) (No1)
   0.0034722 prot_Q80X89 [cytosol] + pmet_MA-R12259 [endoplasmic reticulum] -> H+ [endoplasmic reticulum] + UDP [endoplasmic reticulum] + Hyodeoxycholic acid-6glucuronide, HDCA-6G [endoplasmic reticulum]
   Genes: Ugt2a1

459. UDP-Glucuronosyltransferase (UGT) ER (hyodeoxycholic acid) (No2)
   0.0034722 prot_Q8BWQ1 [cytosol] + pmet_MA-R12259 [endoplasmic reticulum] -> H+ [endoplasmic reticulum] + UDP [endoplasmic reticulum] + Hyodeoxycholic acid-6glucuronide, HDCA-6G [endoplasmic reticulum]
   Genes: Ugt2a3

460. UDP-Glucuronosyltransferase (UGT) ER (lithocholic acid) (arm)
   lithocholate + UDP-glucuronate -> pmet_MA-R12273  (endoplasmic reticulum)
   Genes: Ugt1a2 or Ugt2a1 or Ugt2a3 or Ugt2b1

461. UDP-Glucuronosyltransferase (UGT) ER (lithocholic acid) (No1)
   0.0034722 prot_P70691 [cytosol] + pmet_MA-R12273 [endoplasmic reticulum] -> UDP [endoplasmic reticulum] + Lithocholic acid-24glucuronide, CDCA-24G [endoplasmic reticulum]
   Genes: Ugt1a2

462. UDP-Glucuronosyltransferase (UGT) ER (lithocholic acid) (No2)
   0.0034722 prot_Q80X89 [cytosol] + pmet_MA-R12273 [endoplasmic reticulum] -> UDP [endoplasmic reticulum] + Lithocholic acid-24glucuronide, CDCA-24G [endoplasmic reticulum]
   Genes: Ugt2a1

463. UDP-Glucuronosyltransferase (UGT) ER (lithocholic acid) (No3)
   0.0034722 prot_Q8BWQ1 [cytosol] + pmet_MA-R12273 [endoplasmic reticulum] -> UDP [endoplasmic reticulum] + Lithocholic acid-24glucuronide, CDCA-24G [endoplasmic reticulum]
   Genes: Ugt2a3

464. UDP-Glucuronosyltransferase (UGT) ER (lithocholic acid) (arm)
   lithocholate + UDP-glucuronate -> pmet_MA-R12277  (endoplasmic reticulum)
   Genes: Ugt2a1 or Ugt2a3 or Ugt2b1

465. UDP-Glucuronosyltransferase (UGT) ER (lithocholic acid) (No1)
   0.0034722 prot_Q80X89 [cytosol] + pmet_MA-R12277 [endoplasmic reticulum] -> UDP [endoplasmic reticulum] + Lithocholic acid-3glucuronide, CDCA-3G [endoplasmic reticulum]
   Genes: Ugt2a1

466. UDP-Glucuronosyltransferase (UGT) ER (lithocholic acid) (No2)
   0.0034722 prot_Q8BWQ1 [cytosol] + pmet_MA-R12277 [endoplasmic reticulum] -> UDP [endoplasmic reticulum] + Lithocholic acid-3glucuronide, CDCA-3G [endoplasmic reticulum]
   Genes: Ugt2a3

467. MA-R01678, EC 1.1.1.50
   7alpha-hydroxy-5beta-cholestan-3-one + H+ + NADH -> 5beta-cholestane-3alpha,7alpha-diol + NAD+  (cytosol)
   Genes: Akr1c20

468. RE1826C, EC 1.1.1.1
   5beta-cholestane-3alpha,7alpha-diol + H+ + NADPH + O2 -> H2O + NADP+ + 5beta-cholestane-3alpha,7alpha,27-triol  (cytosol)

469. (No1)
   5beta-cholestane-3alpha,7alpha-diol + H+ + NADPH + O2 + 0.00046296 prot_Q9DBG1 -> 5beta-cholestane-3alpha,7alpha,26-triol + H2O + NADP+  (cytosol)
   Genes: Cyp27a1

470. Steroid Delta-Isomerase, EC 5.3.3.1
   NAD+ + 7alpha-hydroxycholesterol -> 7alpha-hydroxycholest-4-en-3-one + H+ + NADH  (cytosol)

471. Steroid Delta-Isomerase (reversible), EC 5.3.3.1
   7alpha-hydroxycholest-4-en-3-one + H+ + NADH -> NAD+ + 7alpha-hydroxycholesterol  (cytosol)

472. (No1)
   7alpha-hydroxycholest-4-en-3-one + H+ + NADPH + 0.00015432 prot_Q8VCX1 -> 7alpha-hydroxy-5beta-cholestan-3-one + NADP+  (cytosol)
   Genes: Akr1d1

473. (No1)
   7alpha-hydroxy-5beta-cholestan-3-one + H+ + NADPH + 8.1699e-06 prot_P70694 -> 5beta-cholestane-3alpha,7alpha-diol + NADP+  (cytosol)
   Genes: Akr1c6

474. RE2633C, EC 1.11.1.7
   NADP+ + 5beta-cholestane-3alpha,7alpha,12alpha,24s,25-pentol -> H+ + NADPH + 3alpha,7alpha,12alpha,25-tetrahydroxy-5beta-cholestane-24-one  (cytosol)

475. RE2633C (reversible), EC 1.11.1.7
   H+ + NADPH + 3alpha,7alpha,12alpha,25-tetrahydroxy-5beta-cholestane-24-one -> NADP+ + 5beta-cholestane-3alpha,7alpha,12alpha,24s,25-pentol  (cytosol)

476. MA-R10080
   ATP + CoA + alpha-muricholic acid -> AMP + PPi + alpha-muricholoyl-CoA  (cytosol)

477. MA-R10092
   H2O + alpha-muricholoyl-CoA -> CoA + H+ + alpha-muricholic acid  (cytosol)

478. MA-R10094, EC 6.2.1.7
   ATP + CoA + beta-muricholic acid -> AMP + PPi + beta-muricholoyl-CoA  (cytosol)

479. MA-R10095
   H2O + beta-muricholoyl-CoA -> CoA + H+ + beta-muricholic acid  (cytosol)

480. MA-R10097, EC 6.2.1.7
   ATP + CoA + omega-muricholic acid -> AMP + PPi + omega-muricholoyl-CoA  (cytosol)

481. MA-R10098
   H2O + omega-muricholoyl-CoA -> CoA + H+ + omega-muricholic acid  (cytosol)

482. MA-R10105, EC 6.2.1.7
   ATP + CoA + hyocholic acid -> AMP + PPi + hyocholoyl-CoA  (cytosol)

483. MA-R10106
   H2O + hyocholoyl-CoA -> CoA + H+ + hyocholic acid  (cytosol)

484. MA-R10111, EC 6.2.1.7
   ATP + CoA + dehydrocholic acid -> AMP + PPi + dehydrocholoyl-CoA  (cytosol)

485. MA-R10112
   H2O + dehydrocholoyl-CoA -> CoA + H+ + dehydrocholic acid  (cytosol)

486. (No1)
   5beta-cholestan-3alpha,7alpha,12alpha-triol [mitochondria] + H+ [mitochondria] + NADPH [mitochondria] + O2 [mitochondria] + 0.00046296 prot_Q9DBG1 [cytosol] -> 5beta-cholestane-3alpha,7alpha,12alpha,26-tetrol [mitochondria] + H2O [mitochondria] + NADP+ [mitochondria]
   Genes: Cyp27a1

487. (No1)
   5beta-cholestane-3alpha,7alpha,12alpha,26-tetrol [mitochondria] + NAD+ [mitochondria] + 0.00046296 prot_Q9DBG1 [cytosol] -> 3alpha,7alpha,12alpha-trihydroxy-5beta-cholestan-26-al [mitochondria] + H+ [mitochondria] + NADH [mitochondria]
   Genes: Cyp27a1

488. (No1)
   3alpha,7alpha,12alpha-trihydroxy-5beta-cholestan-26-al [mitochondria] + NADH [mitochondria] + O2 [mitochondria] + 0.00046296 prot_Q9DBG1 [cytosol] -> 3alpha,7alpha,12alpha-trihydroxy-5beta-cholestanate [mitochondria] + H2O [mitochondria] + NAD+ [mitochondria]
   Genes: Cyp27a1

489. Aldehyde Dehydrogenase (NAD+) (arm)
   3alpha,7alpha,12alpha-trihydroxy-5beta-cholestanate + 2 H+ + NADH -> pmet_MA-R03817  (mitochondria)
   Genes: Aldh1b1 or Aldh2 or Aldh7a1

490. Aldehyde Dehydrogenase (NAD+) (No1)
   4.1152e-06 prot_Q9CZS1 [cytosol] + pmet_MA-R03817 [mitochondria] -> 3alpha,7alpha,12alpha-trihydroxy-5beta-cholestan-27-al [mitochondria] + H2O [mitochondria] + NAD+ [mitochondria]
   Genes: Aldh1b1

491. (No1)
   3alpha,7alpha,12alpha-trihydroxy-5beta-cholestan-27-al [mitochondria] + H+ [mitochondria] + NADH [mitochondria] + 0.00046296 prot_Q9DBG1 [cytosol] -> 5beta-cholestane-3alpha,7alpha,12alpha,27-tetraol [mitochondria] + NAD+ [mitochondria]
   Genes: Cyp27a1

492. (arm)
   5beta-cholestane-3alpha,7alpha,12alpha,27-tetraol + H+ + NADPH + O2 -> pmet_MA-R01805  (mitochondria)
   Genes: Cyp27a1 or Cyp2e1

493. (No1)
   0.00046296 prot_Q9DBG1 [cytosol] + pmet_MA-R01805 [mitochondria] -> 5beta-cholestane-3alpha,7alpha,12alpha,27,27-pentaol [mitochondria] + H2O [mitochondria] + NADP+ [mitochondria]
   Genes: Cyp27a1

494. (reversible) (No1)
   5beta-cholestane-3alpha,7alpha,12alpha,27,27-pentaol [mitochondria] + 0.00046296 prot_Q9DBG1 [cytosol] -> 3alpha,7alpha,12alpha-trihydroxy-5beta-cholestan-27-al [mitochondria] + H2O [mitochondria]
   Genes: Cyp27a1

495. (No1)
   3alpha,7alpha,12alpha-trihydroxy-5beta-cholestan-27-al [mitochondria] + H2O [mitochondria] + 0.00046296 prot_Q9DBG1 [cytosol] -> 5beta-cholestane-3alpha,7alpha,12alpha,27,27-pentaol [mitochondria]
   Genes: Cyp27a1

496. RE2626M (No1)
   3alpha,7alpha,12alpha-trihydroxy-5beta-cholestan-27-al [mitochondria] + H2O [mitochondria] + NADP+ [mitochondria] + 0.00046296 prot_Q9DBG1 [cytosol] -> 3alpha,7alpha,12alpha-trihydroxy-5beta-cholestanate [mitochondria] + 2 H+ [mitochondria] + NADPH [mitochondria]
   Genes: Cyp27a1

497. RE2626M (reversible) (No1)
   3alpha,7alpha,12alpha-trihydroxy-5beta-cholestanate [mitochondria] + 2 H+ [mitochondria] + NADPH [mitochondria] + 0.00046296 prot_Q9DBG1 [cytosol] -> 3alpha,7alpha,12alpha-trihydroxy-5beta-cholestan-27-al [mitochondria] + H2O [mitochondria] + NADP+ [mitochondria]
   Genes: Cyp27a1

498. RE2625M (reversible) (No1)
   3alpha,7alpha,12alpha-trihydroxy-5beta-cholestan-27-al [mitochondria] + H+ [mitochondria] + NADH [mitochondria] + 0.00046296 prot_Q9DBG1 [cytosol] -> 5beta-cholestane-3alpha,7alpha,12alpha,26-tetrol [mitochondria] + NAD+ [mitochondria]
   Genes: Cyp27a1

499. (No1)
   5beta-cholestane-3alpha,7alpha,12alpha,26-tetrol [mitochondria] + NADP+ [mitochondria] + 0.00046296 prot_Q9DBG1 [cytosol] -> 3alpha,7alpha,12alpha-trihydroxy-5beta-cholestan-26-al [mitochondria] + H+ [mitochondria] + NADPH [mitochondria]
   Genes: Cyp27a1

500. (No1)
   3alpha,7alpha,12alpha-trihydroxy-5beta-cholestan-26-al [mitochondria] + NADPH [mitochondria] + O2 [mitochondria] + 0.00046296 prot_Q9DBG1 [cytosol] -> 3alpha,7alpha,12alpha-trihydroxy-5beta-cholestanate [mitochondria] + H2O [mitochondria] + NADP+ [mitochondria]
   Genes: Cyp27a1

501. RE2625M (No1)
   5beta-cholestane-3alpha,7alpha,12alpha,26-tetrol [mitochondria] + NAD+ [mitochondria] + 0.00046296 prot_Q9DBG1 [cytosol] -> 3alpha,7alpha,12alpha-trihydroxy-5beta-cholestan-27-al [mitochondria] + H+ [mitochondria] + NADH [mitochondria]
   Genes: Cyp27a1

502. RE3251M (No1)
   5beta-cholestane-3alpha,7alpha,12alpha,26-tetrol [mitochondria] + H+ [mitochondria] + NADPH [mitochondria] + O2 [mitochondria] + 0.00046296 prot_Q9DBG1 [cytosol] -> 5beta-cholestane-3alpha,7alpha,12alpha,27,27-pentaol [mitochondria] + H2O [mitochondria] + NADP+ [mitochondria]
   Genes: Cyp27a1

503. (No2)
   1.177e-05 prot_Q05421 [cytosol] + pmet_MA-R01805 [mitochondria] -> 5beta-cholestane-3alpha,7alpha,12alpha,27,27-pentaol [mitochondria] + H2O [mitochondria] + NADP+ [mitochondria]
   Genes: Cyp2e1

504. (reversible) (arm)
   5beta-cholestane-3alpha,7alpha,12alpha,27-tetraol + H2O + NADP+ -> pmet_MA-R01802_REV  (mitochondria)
   Genes: Cyp27a1 or Cyp2e1

505. (reversible) (No1)
   0.00046296 prot_Q9DBG1 [cytosol] + pmet_MA-R01802_REV [mitochondria] -> 5beta-cholestan-3alpha,7alpha,12alpha-triol [mitochondria] + H+ [mitochondria] + NADPH [mitochondria] + O2 [mitochondria]
   Genes: Cyp27a1

506. (arm)
   5beta-cholestan-3alpha,7alpha,12alpha-triol + H+ + NADPH + O2 -> pmet_MA-R01802  (mitochondria)
   Genes: Cyp27a1 or Cyp2e1

507. (No1)
   0.00046296 prot_Q9DBG1 [cytosol] + pmet_MA-R01802 [mitochondria] -> 5beta-cholestane-3alpha,7alpha,12alpha,27-tetraol [mitochondria] + H2O [mitochondria] + NADP+ [mitochondria]
   Genes: Cyp27a1

508. (reversible) (No1)
   5beta-cholestane-3alpha,7alpha,12alpha,27-tetraol [mitochondria] + NAD+ [mitochondria] + 0.00046296 prot_Q9DBG1 [cytosol] -> 3alpha,7alpha,12alpha-trihydroxy-5beta-cholestan-27-al [mitochondria] + H+ [mitochondria] + NADH [mitochondria]
   Genes: Cyp27a1

509. (No2)
   1.177e-05 prot_Q05421 [cytosol] + pmet_MA-R01802 [mitochondria] -> 5beta-cholestane-3alpha,7alpha,12alpha,27-tetraol [mitochondria] + H2O [mitochondria] + NADP+ [mitochondria]
   Genes: Cyp2e1

510. (reversible) (No2)
   2.9394e-05 prot_Q05421 [cytosol] + pmet_MA-R01802_REV [mitochondria] -> 5beta-cholestan-3alpha,7alpha,12alpha-triol [mitochondria] + H+ [mitochondria] + NADPH [mitochondria] + O2 [mitochondria]
   Genes: Cyp2e1

511. Aldehyde Dehydrogenase (NAD+) (No2)
   4.1152e-06 prot_P47738 [cytosol] + pmet_MA-R03817 [mitochondria] -> 3alpha,7alpha,12alpha-trihydroxy-5beta-cholestan-27-al [mitochondria] + H2O [mitochondria] + NAD+ [mitochondria]
   Genes: Aldh2

512. Aldehyde Dehydrogenase (NAD+) (No3)
   4.1152e-06 prot_Q9DBF1 [cytosol] + pmet_MA-R03817 [mitochondria] -> 3alpha,7alpha,12alpha-trihydroxy-5beta-cholestan-27-al [mitochondria] + H2O [mitochondria] + NAD+ [mitochondria]
   Genes: Aldh7a1

513. (arm)
   3alpha,7alpha,12alpha-trihydroxy-5beta-cholestanate + ATP + CoA -> pmet_MA-R01624  (endoplasmic reticulum)
   Genes: Slc27a2 or Slc27a5

514. (No1)
   4.6296e-05 prot_O35488 [cytosol] + pmet_MA-R01624 [endoplasmic reticulum] -> 25(R)THCA-CoA [endoplasmic reticulum] + AMP [endoplasmic reticulum] + PPi [endoplasmic reticulum]
   Genes: Slc27a2

515. Alpha-Methylacyl Coenzyme A Racemase (No1)
   25(R)THCA-CoA [endoplasmic reticulum] + 4.5612e-06 prot_O09174 [cytosol] -> 25(S)THCA-CoA [endoplasmic reticulum]
   Genes: Amacr

516. (No2)
   4.6296e-05 prot_Q4LDG0 [cytosol] + pmet_MA-R01624 [endoplasmic reticulum] -> 25(R)THCA-CoA [endoplasmic reticulum] + AMP [endoplasmic reticulum] + PPi [endoplasmic reticulum]
   Genes: Slc27a5

517. (arm)
   AMP + chenodeoxycholoyl-CoA + PPi -> pmet_MA-R01727  (endoplasmic reticulum)
   Genes: Slc27a2 or Slc27a5

518. (No1)
   4.6296e-05 prot_O35488 [cytosol] + pmet_MA-R01727 [endoplasmic reticulum] -> ATP [endoplasmic reticulum] + chenodiol [endoplasmic reticulum] + CoA [endoplasmic reticulum]
   Genes: Slc27a2

519. (reversible) (arm)
   ATP + chenodiol + CoA -> pmet_MA-R01727_REV  (endoplasmic reticulum)
   Genes: Slc27a2 or Slc27a5

520. (reversible) (No1)
   4.6296e-05 prot_O35488 [cytosol] + pmet_MA-R01727_REV [endoplasmic reticulum] -> AMP [endoplasmic reticulum] + chenodeoxycholoyl-CoA [endoplasmic reticulum] + PPi [endoplasmic reticulum]
   Genes: Slc27a2

521. (reversible) (No2)
   4.6296e-05 prot_Q4LDG0 [cytosol] + pmet_MA-R01727_REV [endoplasmic reticulum] -> AMP [endoplasmic reticulum] + chenodeoxycholoyl-CoA [endoplasmic reticulum] + PPi [endoplasmic reticulum]
   Genes: Slc27a5

522. (No2)
   4.6296e-05 prot_Q4LDG0 [cytosol] + pmet_MA-R01727 [endoplasmic reticulum] -> ATP [endoplasmic reticulum] + chenodiol [endoplasmic reticulum] + CoA [endoplasmic reticulum]
   Genes: Slc27a5

523. (No1)
   CoA [peroxisome] + H+ [peroxisome] + taurodeoxycholate [peroxisome] + 6.1728e-07 prot_Q91X34 [cytosol] -> deoxycholoyl-CoA [peroxisome] + taurine [peroxisome]
   Genes: Baat

524. (reversible) (No1)
   deoxycholoyl-CoA [peroxisome] + taurine [peroxisome] + 6.1728e-07 prot_Q91X34 [cytosol] -> CoA [peroxisome] + H+ [peroxisome] + taurodeoxycholate [peroxisome]
   Genes: Baat

525. (reversible) (No1)
   ATP [peroxisome] + lithocholate [peroxisome] + taurine [peroxisome] + 6.1728e-07 prot_Q91X34 [cytosol] -> AMP [peroxisome] + H+ [peroxisome] + PPi [peroxisome] + taurolithocholate [peroxisome]
   Genes: Baat

526. (No1)
   AMP [peroxisome] + H+ [peroxisome] + PPi [peroxisome] + taurolithocholate [peroxisome] + 6.1728e-07 prot_Q91X34 [cytosol] -> ATP [peroxisome] + lithocholate [peroxisome] + taurine [peroxisome]
   Genes: Baat

527. (reversible) (No1)
   ATP [peroxisome] + glycine [peroxisome] + lithocholate [peroxisome] + 8.6806e-05 prot_Q91X34 [cytosol] -> AMP [peroxisome] + glycolithocholate [peroxisome] + H+ [peroxisome] + PPi [peroxisome]
   Genes: Baat

528. (No1)
   AMP [peroxisome] + glycolithocholate [peroxisome] + H+ [peroxisome] + PPi [peroxisome] + 6.1728e-07 prot_Q91X34 [cytosol] -> ATP [peroxisome] + glycine [peroxisome] + lithocholate [peroxisome]
   Genes: Baat

529. Aldehyde Dehydrogenase (NAD+) (arm)
   3alpha,7alpha,12alpha-trihydroxy-5beta-cholestanate + 2 H+ + NADH -> pmet_MA-R03821  (endoplasmic reticulum)
   Genes: Aldh3a1 or Aldh3a2

530. Aldehyde Dehydrogenase (NAD+) (No1)
   7.9139e-06 prot_P47739 [cytosol] + pmet_MA-R03821 [endoplasmic reticulum] -> H2O [endoplasmic reticulum] + NAD+ [endoplasmic reticulum] + 3alpha,7alpha,12alpha-trihydroxy-5beta-cholestan-27-al [endoplasmic reticulum]
   Genes: Aldh3a1

531. Aldehyde Dehydrogenase (NAD+) (reversible) (arm)
   H2O + NAD+ + 3alpha,7alpha,12alpha-trihydroxy-5beta-cholestan-27-al -> pmet_MA-R03821_REV  (endoplasmic reticulum)
   Genes: Aldh3a1 or Aldh3a2

532. Aldehyde Dehydrogenase (NAD+) (reversible) (No1)
   1.4775e-05 prot_P47739 [cytosol] + pmet_MA-R03821_REV [endoplasmic reticulum] -> 3alpha,7alpha,12alpha-trihydroxy-5beta-cholestanate [endoplasmic reticulum] + 2 H+ [endoplasmic reticulum] + NADH [endoplasmic reticulum]
   Genes: Aldh3a1

533. Aldehyde Dehydrogenase (NAD+) (reversible) (No2)
   7.9365e-05 prot_P47740 [cytosol] + pmet_MA-R03821_REV [endoplasmic reticulum] -> 3alpha,7alpha,12alpha-trihydroxy-5beta-cholestanate [endoplasmic reticulum] + 2 H+ [endoplasmic reticulum] + NADH [endoplasmic reticulum]
   Genes: Aldh3a2

534. Aldehyde Dehydrogenase (NAD+) (No2)
   4.1152e-06 prot_P47740 [cytosol] + pmet_MA-R03821 [endoplasmic reticulum] -> H2O [endoplasmic reticulum] + NAD+ [endoplasmic reticulum] + 3alpha,7alpha,12alpha-trihydroxy-5beta-cholestan-27-al [endoplasmic reticulum]
   Genes: Aldh3a2

Subsystem: Bile acid biosynthesis